259.5 (emmamglass/ProbioticsAndWomensHealth): alpha-Linolenic acid metabolism
Organism: Sphingobacterium thalpophilum
3 reactions and 1 gene.
The model file names no subsystems; reactions are grouped by the subsystem or pathway that their identifiers have in BiGG, VMH, KEGG or MetaCyc, so a group may be only a fragment of its pathway.
Identifiers like stha:NCTC11429_01984 are KEGG genes, often of other species, which seem to stand in for this genome's matching genes.

reaction | equation | compartment | EC | gene rule | PMID
rxn07689_c: rxn07689 | (+)-7-Isojasmonic acid CoA + Acetyl-CoA <=> 3-Oxo-OPC4-CoA + CoA | cytosol | 2.3.1.16 | stha:NCTC11429_01984 | -
rxn07681_c: rxn07681 | OPC6-CoA + Acetyl-CoA <=> 3-Oxo-OPC8-CoA + CoA | cytosol | 2.3.1.16 | stha:NCTC11429_01984 | -
rxn07685_c: rxn07685 | OPC4-CoA + Acetyl-CoA <=> 3-Oxo-OPC6-CoA + CoA | cytosol | 2.3.1.16 | stha:NCTC11429_01984 | -